A KEGG organism pathway
Organism: Aminobacter sp. NyZ550 (Prokaryotes > Bacteria > Alphaproteobacteria > Aminobacter)
The steps and any description are KEGG's general ones. This genome's genes are matched to them by orthology.
Only part of this genome's gene assignments is listed here.

Reaction sequence 1 (genes listed for only part of it)
1) D-Glucose 1-phosphate => dTDP-glucose. Reaction R02328.
2) dTDP-glucose => dTDP-4-oxo-6-deoxy-D-glucose. dTDP-glucose <=> dTDP-4-oxo-6-deoxy-D-glucose + H2O (R06513, EC 4.2.1.46). Catalysed by dTDP-glucose 4,6-dehydratase: rfbB (N7E70_005785).
3) dTDP-4-oxo-6-deoxy-D-glucose => dTDP-4-dehydro-beta-L-rhamnose. Reaction R06514.
4) dTDP-4-dehydro-beta-L-rhamnose => dTDP-L-rhamnose. dTDP-L-rhamnose + NADP+ <=> dTDP-4-dehydro-beta-L-rhamnose + NADPH + H+ (R02777, EC 1.1.1.133). Catalysed by dTDP-4-dehydrorhamnose reductase: rfbD (N7E70_005790).

Further reactions
  D-Arabinose 5-phosphate => 3-Deoxy-D-manno-octulosonate 8-phosphate. 3-Deoxy-D-manno-octulosonate 8-phosphate + Orthophosphate <=> Phosphoenolpyruvate + D-Arabinose 5-phosphate + H2O (R03254, EC 2.5.1.55). Catalysed by 2-dehydro-3-deoxyphosphooctonate aldolase (KDO 8-P synthase): kdsA (N7E70_018750).
  GDP-mannose => GDP-4-dehydro-6-deoxy-D-mannose. GDP-mannose <=> GDP-4-dehydro-6-deoxy-D-mannose + H2O (R00888, EC 4.2.1.47). Catalysed by GDPmannose 4,6-dehydratase: gmd (N7E70_007525).
  N-Acetyl-alpha-D-glucosamine 1-phosphate => UDP-N-acetyl-alpha-D-glucosamine. UTP + N-Acetyl-alpha-D-glucosamine 1-phosphate <=> Diphosphate + UDP-N-acetyl-alpha-D-glucosamine (R00416, EC 2.7.7.23). Catalysed by bifunctional UDP-N-acetylglucosamine pyrophosphorylase / glucosamine-1-phosphate N-acetyltransferase: glmU (N7E70_018115).

Name of this pathway: O-Antigen nucleotide sugar biosynthesis - Aminobacter sp. NyZ550
KEGG pathway amio00541
Class: Metabolism > Glycan biosynthesis and metabolism

Modules complete in this genome
  dTDP-L-Rha biosynthesis, Glc-1P => dTDP-L-Rha (M00793)
